Pathway: Metabolic pathways - Gordonia mangrovi (part 8 of 9)
KEGG pathway gmg01100
Organism: Gordonia mangrovi (Prokaryotes > Bacteria > Actinomycetota > Gordonia)
Derived from the reference map by orthology, which does not show that the pathway is active here.

Further reactions:
Cellobiose <=> D-Glucose. Cellobiose + H2O <=> 2 D-Glucose (R00306, EC 3.2.1.21). Catalysed by beta-glucosidase: NWF22_00560, NWF22_02195.
Cellodextrin <=> Cellobiose. Cellodextrin + (n-2) H2O <=> (n-2) D-Glucose + Cellobiose (R02887, EC 3.2.1.21). Catalysed by beta-glucosidase: NWF22_00560, NWF22_02195.
beta-D-Glucoside <=> D-Glucose. beta-D-Glucoside + H2O <=> D-Glucose + ROH (R03527, EC 3.2.1.21). Catalysed by beta-glucosidase: NWF22_00560, NWF22_02195.
D-Glucuronolactone <=> D-Glucarate. D-Glucuronolactone + NAD+ + 2 H2O <=> D-Glucarate + NADH + H+ (R02957, EC 1.2.1.3). Catalysed by aldehyde dehydrogenase (NAD+): NWF22_03815, NWF22_06200, NWF22_08915, NWF22_09090, NWF22_14520, NWF22_15035, NWF22_15495, NWF22_16660, NWF22_18325, NWF22_22750.
L-Xylulose <=> L-Xylulose 1-phosphate. ATP + L-Xylulose <=> ADP + L-Xylulose 1-phosphate (R01902, EC 2.7.1.5). Catalysed by rhamnulokinase: NWF22_15800.
O-Succinyl-L-homoserine <=> 2-Oxobutanoate. O-Succinyl-L-homoserine + H2O <=> 2-Oxobutanoate + Succinate + Ammonia (R00999, EC 2.5.1.48). Catalysed by cystathionine gamma-synthase: NWF22_18465.
O-Succinyl-L-homoserine <=> L-Homocysteine. O-Succinyl-L-homoserine + Hydrogen sulfide <=> L-Homocysteine + Succinate (R01288, EC 2.5.1.48, 2.5.1.-). Catalysed by cystathionine gamma-synthase: NWF22_18465; O-succinylhomoserine sulfhydrylase: NWF22_06610.
Toluate <=> cis-1,2-Dihydroxy-4-methylcyclohexa-3,5-diene-1-carboxylate. Toluate + Oxygen + NADPH + H+ <=> cis-1,2-Dihydroxy-4-methylcyclohexa-3,5-diene-1-carboxylate + NADP+ (R05291, EC 1.14.12.-). Catalysed by benzoate/toluate 1,2-dioxygenase subunit alpha: benA; benzoate/toluate 1,2-dioxygenase subunit beta: benB; benzoate/toluate 1,2-dioxygenase reductase component: benC.
Indole-3-acetaldehyde <=> Indole-3-acetate. Indole-3-acetaldehyde + NAD+ + H2O <=> Indole-3-acetate + NADH + H+ (R02678, EC 1.2.1.3). Catalysed by aldehyde dehydrogenase (NAD+): NWF22_03815, NWF22_06200, NWF22_08915, NWF22_09090, NWF22_14520, NWF22_15035, NWF22_15495, NWF22_16660, NWF22_18325, NWF22_22750.
(Indol-3-yl)acetamide <=> Indole-3-acetate. (Indol-3-yl)acetamide + H2O <=> Indole-3-acetate + Ammonia (R03096, EC 3.5.1.4). Catalysed by amidase: NWF22_12360, NWF22_13735.
3,4-Dihydroxyphenylacetaldehyde <=> 3,4-Dihydroxyphenylacetate. 3,4-Dihydroxyphenylacetaldehyde + NAD+ + H2O <=> 3,4-Dihydroxyphenylacetate + NADH + H+ (R03300, EC 1.2.1.39). Catalysed by phenylacetaldehyde dehydrogenase: NWF22_03690, NWF22_15695.
3-Hydroxyanthranilate <=> Cinnavalininate. 2 3-Hydroxyanthranilate + 4 Oxygen <=> Cinnavalininate + 2 Superoxide + 2 Hydrogen peroxide + 2 H+ (R02670, EC 1.11.1.21, 1.11.1.6). Catalysed by catalase: NWF22_22570; catalase-peroxidase: katG.
Nicotinate D-ribonucleotide <=> Nicotinate. Nicotinate D-ribonucleotide + Diphosphate + ADP + Orthophosphate <=> Nicotinate + 5-Phospho-alpha-D-ribose 1-diphosphate + ATP + H2O + H+ (R01724, EC 6.3.4.21). Catalysed by nicotinate phosphoribosyltransferase: NWF22_19850.
Nicotinate <=> Nicotinamide. Nicotinamide + H2O <=> Nicotinate + Ammonia (R01268, EC 3.5.1.19). Catalysed by nicotinamidase/pyrazinamidase: NWF22_19845.
Nicotinate D-ribonucleotide <=> Deamino-NAD+. Deamino-NAD+ + H2O <=> AMP + Nicotinate D-ribonucleotide (R03004, EC 3.6.1.22, 3.6.1.9). Catalysed by NAD+ diphosphatase: nudC (NWF22_02310); nucleoside triphosphate diphosphatase: NWF22_18190.
Nicotinate D-ribonucleotide <=> Nicotinate D-ribonucleoside. Nicotinate D-ribonucleotide + H2O <=> Nicotinate D-ribonucleoside + Orthophosphate (R03346, EC 3.1.3.5). Catalysed by 5'-nucleotidase: NWF22_13220.
Nicotinate D-ribonucleoside <=> Nicotinate. Nicotinate D-ribonucleoside + Orthophosphate <=> Nicotinate + alpha-D-Ribose 1-phosphate + H+ (R02295, EC 2.4.2.1). Catalysed by purine-nucleoside phosphorylase: NWF22_19105.
NAD+ <=> NADP+. ATP + NAD+ <=> ADP + NADP+ (R00104, EC 2.7.1.23). Catalysed by NAD+ kinase: NWF22_23690.
NAD+ <=> NADP+. NADPH + NAD+ <=> NADP+ + NADH (R00112, EC 1.6.1.1). Catalysed by NAD(P) transhydrogenase: sthA (NWF22_20295).
NAD+ <=> Nicotinamide. NAD+ + Histone N6-acetyl-L-lysine + H2O <=> Nicotinamide + Histone-L-lysine + O-Acetyl-ADP-ribose + H+ (R10633, EC 2.3.1.286). Catalysed by NAD-dependent protein deacetylase/lipoamidase: NWF22_20035.
NAD+ <=> Nicotinamide. NAD+ + Protein N6-acetyl-L-lysine + H2O <=> Nicotinamide + Protein lysine + O-Acetyl-ADP-ribose + H+ (R10634, EC 2.3.1.286). Catalysed by NAD-dependent protein deacetylase/lipoamidase: NWF22_20035.
NAD+ <=> NADP+. NADPH + NAD+ + H+ <=> NADP+ + NADH + H+ (R13176, EC 7.1.1.1). Catalysed by proton-translocating NAD(P)+ transhydrogenase subunit alpha: NWF22_12540, NWF22_12545; proton-translocating NAD(P)+ transhydrogenase subunit beta: NWF22_12550.
dGDP <=> dGTP. dGTP + Pyruvate <=> dGDP + Phosphoenolpyruvate (R01858, EC 2.7.1.40). Catalysed by pyruvate kinase: pyk.
dGDP <=> dGMP. ATP + dGMP <=> ADP + dGDP (R02090, EC 2.7.4.8). Catalysed by guanylate kinase: gmk.
dCDP <=> dCMP. ATP + dCMP <=> ADP + dCDP (R01665, EC 2.7.4.25). Catalysed by CMP/dCMP kinase: cmk.
L-Alanine <=> Pyruvate. L-Alanine + NAD+ + H2O <=> Pyruvate + Ammonia + NADH + H+ (R00396, EC 1.4.1.1). Catalysed by alanine dehydrogenase: ald (NWF22_20905).
L-Alanine <=> D-Alanine (R00401, EC 5.1.1.1). Catalysed by alanine racemase: alr (NWF22_18785).
(1R,6S)-1,6-Dihydroxycyclohexa-2,4-diene-1-carboxylate <=> Benzoate. Benzoate + NADPH + H+ + Oxygen <=> (1R,6S)-1,6-Dihydroxycyclohexa-2,4-diene-1-carboxylate + NADP+ (R05622, EC 1.14.12.10). Catalysed by benzoate/toluate 1,2-dioxygenase subunit alpha: benA; benzoate/toluate 1,2-dioxygenase subunit beta: benB; benzoate/toluate 1,2-dioxygenase reductase component: benC.
L-Citrulline <=> L-Arginine. L-Arginine + H2O <=> L-Citrulline + Ammonia (R00552, EC 3.5.3.6). Catalysed by arginine deiminase: NWF22_17980.
4-Guanidinobutanamide <=> 4-Guanidinobutanoate. 4-Guanidinobutanamide + H2O <=> 4-Guanidinobutanoate + Ammonia (R03180, EC 3.5.1.4). Catalysed by amidase: NWF22_12360, NWF22_13735.
Indole <=> L-Tryptophan. L-Serine + Indole <=> L-Tryptophan + H2O (R00674, EC 4.2.1.20). Catalysed by tryptophan synthase alpha chain: trpA; tryptophan synthase beta chain: trpB; tryptophan synthase beta chain: NWF22_08655.
Pyridoxal phosphate <=> Pyridoxamine phosphate. Pyridoxamine phosphate + H2O + Oxygen <=> Pyridoxal phosphate + Ammonia + Hydrogen peroxide (R00277, EC 1.4.3.5). Catalysed by pyridoxamine 5'-phosphate oxidase: pdxH.
D-Gluconic acid <=> 6-Phospho-D-gluconate. ATP + D-Gluconic acid <=> ADP + 6-Phospho-D-gluconate (R01737, EC 2.7.1.12). Catalysed by gluconokinase: NWF22_08405.
O-Phospho-L-serine <=> L-Cysteine. O-Phospho-L-serine + Hydrogen sulfide <=> L-Cysteine + Orthophosphate (R07274, EC 2.5.1.47). Catalysed by cysteine synthase: NWF22_05575.
Tryptamine <=> Indole-3-acetaldehyde. Tryptamine + H2O + Oxygen <=> Indole-3-acetaldehyde + Ammonia + Hydrogen peroxide (R02173, EC 1.4.3.4). Catalysed by monoamine oxidase: NWF22_20105.
Androstenedione <=> Androsta-1,4-diene-3,17-dione. Androstenedione + Acceptor <=> Androsta-1,4-diene-3,17-dione + Reduced acceptor (R09884, EC 1.3.99.4). Catalysed by 3-oxosteroid 1-dehydrogenase: NWF22_15340, NWF22_15625.
Androsta-1,4-diene-3,17-dione <=> 9alpha-Hydroxyandrosta-1,4-diene-3,17-dione. Androsta-1,4-diene-3,17-dione + 2 Reduced ferredoxin + 2 H+ + Oxygen <=> 9alpha-Hydroxyandrosta-1,4-diene-3,17-dione + 2 Oxidized ferredoxin + H2O (R09860, EC 1.14.15.30). Catalysed by 3-ketosteroid 9alpha-monooxygenase subunit A: NWF22_15750; 3-ketosteroid 9alpha-monooxygenase subunit B: NWF22_03565, NWF22_14805.
3-Hydroxy-9,10-secoandrosta-1,3,5(10)-triene-9,17-dione <=> 3,4-Dihydroxy-9,10-secoandrosta-1,3,5(10)-triene-9,17-dione. 3-Hydroxy-9,10-secoandrosta-1,3,5(10)-triene-9,17-dione + Reduced FMN + Oxygen <=> 3,4-Dihydroxy-9,10-secoandrosta-1,3,5(10)-triene-9,17-dione + FMN + H2O (R09819, EC 1.14.14.12). Catalysed by 3-hydroxy-9,10-secoandrosta-1,3,5(10)-triene-9,17-dione monooxygenase: NWF22_15535, NWF22_15755; 3-hydroxy-9,10-secoandrosta-1,3,5(10)-triene-9,17-dione monooxygenase reductase component: NWF22_15765.
3,4-Dihydroxy-9,10-secoandrosta-1,3,5(10)-triene-9,17-dione <=> 3-Hydroxy-5,9,17-trioxo-4,5:9,10-disecoandrosta-1(10),2-dien-4-oate. 3,4-Dihydroxy-9,10-secoandrosta-1,3,5(10)-triene-9,17-dione + Oxygen <=> 3-Hydroxy-5,9,17-trioxo-4,5:9,10-disecoandrosta-1(10),2-dien-4-oate (R04597, EC 1.13.11.25). Catalysed by 3,4-dihydroxy-9,10-secoandrosta-1,3,5(10)-triene-9,17-dione 4,5-dioxygenase: NWF22_15760.
3-Hydroxy-5,9,17-trioxo-4,5:9,10-disecoandrosta-1(10),2-dien-4-oate <=> 3-[(3aS,4S,7aS)-7a-Methyl-1,5-dioxo-octahydro-1H-inden-4-yl]propanoate. 3-Hydroxy-5,9,17-trioxo-4,5:9,10-disecoandrosta-1(10),2-dien-4-oate + H2O <=> 3-[(3aS,4S,7aS)-7a-Methyl-1,5-dioxo-octahydro-1H-inden-4-yl]propanoate + (2Z,4Z)-2-Hydroxyhexa-2,4-dienoate (R09883, EC 3.7.1.17). Catalysed by 4,5:9,10-diseco-3-hydroxy-5,9,17-trioxoandrosta-1(10),2-diene-4-oate hydrolase: NWF22_15540.
3-[(3aS,4S,7aS)-7a-Methyl-1,5-dioxo-octahydro-1H-inden-4-yl]propanoate <=> 3-[(3aS,4S,7aS)-7a-Methyl-1,5-dioxo-octahydro-1H-inden-4-yl]propanoyl-CoA. ATP + 3-[(3aS,4S,7aS)-7a-Methyl-1,5-dioxo-octahydro-1H-inden-4-yl]propanoate + CoA <=> AMP + Diphosphate + 3-[(3aS,4S,7aS)-7a-Methyl-1,5-dioxo-octahydro-1H-inden-4-yl]propanoyl-CoA (R10769, EC 6.2.1.41). Catalysed by HIP---CoA ligase: NWF22_06475.
Thymine <=> Thymidine. Thymidine + Orthophosphate <=> Thymine + 2-Deoxy-D-ribose 1-phosphate (R01570, EC 2.4.2.4). Catalysed by thymidine phosphorylase: NWF22_19065.
Thymidine <=> dTMP. ATP + Thymidine <=> ADP + dTMP (R01567, EC 2.7.1.21). Catalysed by thymidine kinase: NWF22_19940.
dTTP <=> dTMP. dTTP + H2O <=> dTMP + Diphosphate (R11323, EC 3.6.1.9, 3.6.1.-). Catalysed by nucleoside triphosphate diphosphatase: NWF22_18190; nucleoside triphosphate pyrophosphatase: NWF22_19315.
Thymidine <=> dTMP. dTMP + H2O <=> Thymidine + Orthophosphate (R01569, EC 3.1.3.5). Catalysed by 5'-nucleotidase: NWF22_13220.
7,8-Diaminononanoate <=> 8-Amino-7-(carboxyamino)nonanoate. 7,8-Diaminononanoate + CO2 <=> 8-Amino-7-(carboxyamino)nonanoate (R12933, EC 6.3.3.3). Catalysed by dethiobiotin synthetase: bioD.
Pimeloyl-CoA <=> 6-Carboxyhex-2-enoyl-CoA. Pimeloyl-CoA + NAD+ <=> 6-Carboxyhex-2-enoyl-CoA + NADH + H+ (R05311, EC 1.3.1.62). Catalysed by pimeloyl-CoA dehydrogenase large subunit: NWF22_13715; pimeloyl-CoA dehydrogenase small subunit: NWF22_01720.
3-Hydroxypimeloyl-CoA <=> 3-Oxopimeloyl-CoA. 3-Hydroxypimeloyl-CoA + NAD+ <=> 3-Oxopimeloyl-CoA + NADH + H+ (R05305, EC 1.1.1.35). Catalysed by 3-hydroxyacyl-CoA dehydrogenase / enoyl-CoA hydratase / 3-hydroxybutyryl-CoA epimerase: NWF22_12740.
3-Oxopimeloyl-CoA <=> Glutaryl-CoA. 3-Oxopimeloyl-CoA + CoA <=> Glutaryl-CoA + Acetyl-CoA (R05586, EC 2.3.1.16). Catalysed by acetyl-CoA acyltransferase: NWF22_06370, NWF22_06460, NWF22_08880, NWF22_12180, NWF22_14680, NWF22_15405, NWF22_15425, NWF22_16110, NWF22_16455.
Biotin <=> Biotinyl-5'-AMP. ATP + Biotin <=> Diphosphate + Biotinyl-5'-AMP (R01074, EC 6.3.4.15). Catalysed by BirA family transcriptional regulator, biotin operon repressor / biotin---[acetyl-CoA-carboxylase] ligase: NWF22_19330.
Biotinyl-5'-AMP <=> Holo-[carboxylase]. Biotinyl-5'-AMP + Apo-[carboxylase] <=> AMP + Holo-[carboxylase] (R05145, EC 6.3.4.15). Catalysed by BirA family transcriptional regulator, biotin operon repressor / biotin---[acetyl-CoA-carboxylase] ligase: NWF22_19330.
(S)-Allantoin <=> (R)(-)-Allantoin (R03925, EC 5.1.99.3). Catalysed by allantoin racemase: NWF22_03490.
Urea <=> Urea-1-carboxylate. ATP + Urea + HCO3- <=> ADP + Orthophosphate + Urea-1-carboxylate (R00774, EC 6.3.4.6). Catalysed by urea/guanidine carboxylase: NWF22_03955.
Urea-1-carboxylate <=> CO2. Urea-1-carboxylate + H2O <=> 2 CO2 + 2 Ammonia (R00005, EC 3.5.1.54). Catalysed by allophanate hydrolase: NWF22_00710, atzF (NWF22_03950).
Urea <=> HCO3-. Urea + 2 H2O <=> HCO3- + 2 Ammonia (R13420, EC 3.5.1.5). Catalysed by urease subunit alpha: NWF22_23340; urease subunit beta: NWF22_23345; urease subunit gamma: NWF22_23350.
HCO3- <=> CO2. HCO3- + H+ <=> CO2 + H2O (R10092, EC 4.2.1.1). Catalysed by carbonic anhydrase: NWF22_06170.
ADP-glucose <=> alpha-Maltose 1-phosphate. ADP-glucose + D-Glucose 1-phosphate <=> ADP + alpha-Maltose 1-phosphate (R11530, EC 2.4.1.342). Catalysed by alpha-maltose-1-phosphate synthase: glgA (NWF22_01520).
alpha-Maltose 1-phosphate <=> Amylose. alpha-Maltose 1-phosphate + Amylose(n) <=> Orthophosphate + Amylose(n+2) (R09994, EC 2.4.99.16). Catalysed by starch synthase (maltosyl-transferring): NWF22_19835.
Maltose <=> D-Glucose. Maltose + H2O <=> 2 D-Glucose (R00028, EC 3.2.1.20). Catalysed by alpha-glucosidase: NWF22_20220.
Maltose <=> D-Glucose. Amylose + n D-Glucose <=> n Maltose (R05196, EC 2.4.1.25). Catalysed by 4-alpha-glucanotransferase: malQ.
4a-Hydroxytetrahydrobiopterin <=> Dihydrobiopterin. 4a-Hydroxytetrahydrobiopterin <=> Dihydrobiopterin + H2O (R04734, EC 4.2.1.96). Catalysed by 4a-hydroxytetrahydrobiopterin dehydratase: NWF22_08040.
Tetrahydrobiopterin <=> 7,8-Dihydrobiopterin. Tetrahydrobiopterin + NADP+ <=> 7,8-Dihydrobiopterin + NADPH + H+ (R11765, EC 1.5.1.3). Catalysed by dihydrofolate reductase: NWF22_20980.
Naringenin <=> Naringenin 7-O-beta-D-glucoside. Naringenin 7-O-beta-D-glucoside + H2O <=> Naringenin + beta-D-Glucose (R13081, EC 3.2.1.21). Catalysed by beta-glucosidase: NWF22_00560, NWF22_02195.
Tyramine <=> 4-Hydroxyphenylacetaldehyde. Tyramine + H2O + Oxygen <=> 4-Hydroxyphenylacetaldehyde + Ammonia + Hydrogen peroxide (R02382, EC 1.4.3.21, 1.4.3.4). Catalysed by monoamine oxidase: NWF22_20105; primary-amine oxidase: NWF22_19945.
1,3-Diaminopropane <=> 3-Aminopropanal. 1,3-Diaminopropane + Oxygen + H2O <=> 3-Aminopropanal + Ammonia + Hydrogen peroxide (R03139, EC 1.4.3.21). Catalysed by primary-amine oxidase: NWF22_19945.
Ectoine <=> 5-Hydroxyectoine. Ectoine + 2-Oxoglutarate + Oxygen <=> 5-Hydroxyectoine + Succinate + CO2 (R08050, EC 1.14.11.55). Catalysed by ectoine hydroxylase: thpD (NWF22_07170).
(S)-4-Hydroxymandelonitrile <=> Dhurrin. Dhurrin + H2O <=> (S)-4-Hydroxymandelonitrile + beta-D-Glucose (R10035, EC 3.2.1.21). Catalysed by beta-glucosidase: NWF22_00560, NWF22_02195.
Sphinganine <=> Dihydroceramide. Dihydroceramide + H2O <=> Fatty acid + Sphinganine (R06518, EC 3.5.1.23). Catalysed by neutral ceramidase: NWF22_20095.
Phytosphingosine <=> Phytoceramide. Phytoceramide + H2O <=> Fatty acid + Phytosphingosine (R06528, EC 3.5.1.23). Catalysed by neutral ceramidase: NWF22_20095.
Reduced FMN <=> FMN. Reduced FMN + NADP+ <=> FMN + NADPH + H+ (R05706, EC 1.5.1.38). Catalysed by FMN reductase: NWF22_03310, NWF22_15435.
Reduced FMN <=> Dimethylbenzimidazole. Reduced FMN + Oxygen <=> Dimethylbenzimidazole + D-Erythrose 4-phosphate + H2O (R09083, EC 1.13.11.79). Catalysed by 5,6-dimethylbenzimidazole synthase: bluB (NWF22_23185).
Formaldehyde <=> Formate. 2 Formaldehyde + H2O <=> Formate + Methanol (R00614, EC 1.2.98.1). Catalysed by formaldehyde dismutase / methanol dehydrogenase: mdo (NWF22_19715).
S-(Hydroxymethyl)glutathione <=> S-Formylglutathione. S-(Hydroxymethyl)glutathione + NAD+ <=> S-Formylglutathione + NADH + H+ (R06983, EC 1.1.1.284). Catalysed by S-(hydroxymethyl)glutathione dehydrogenase / alcohol dehydrogenase: NWF22_00655.
Methylamine <=> N-Methyl-L-glutamate. Methylamine + L-Glutamate <=> Ammonia + N-Methyl-L-glutamate (R01586, EC 2.1.1.21). Catalysed by methylamine---glutamate N-methyltransferase subunit A: NWF22_12145; methylamine---glutamate N-methyltransferase subunit B: NWF22_12150; methylamine---glutamate N-methyltransferase subunit C: NWF22_12155.
Dimethylamine <=> Methylamine. Dimethylamine + H2O + Electron-transferring flavoprotein <=> Methylamine + Formaldehyde + Reduced electron-transferring flavoprotein (R01588, EC 1.5.8.1). Catalysed by dimethylamine/trimethylamine dehydrogenase: NWF22_14920.
Trimethylamine <=> Dimethylamine. Trimethylamine + H2O + Electron-transferring flavoprotein <=> Dimethylamine + Formaldehyde + Reduced electron-transferring flavoprotein (R02511, EC 1.5.8.2). Catalysed by dimethylamine/trimethylamine dehydrogenase: NWF22_14920.
Methyl acetate <=> Acetate. Methyl acetate + H2O <=> Acetate + Methanol (R10705, EC 3.1.1.114). Catalysed by methyl acetate hydrolase: NWF22_02565.
Molybdoenzyme molybdenum cofactor <=> Guanylyl molybdenum cofactor. Molybdoenzyme molybdenum cofactor + GTP <=> Guanylyl molybdenum cofactor + Diphosphate (R11581, EC 2.7.7.77). Catalysed by molybdenum cofactor guanylyltransferase: NWF22_20350.
Molybdoenzyme molybdenum cofactor <=> Cytidylyl molybdenum cofactor. Molybdoenzyme molybdenum cofactor + CTP <=> Cytidylyl molybdenum cofactor + Diphosphate (R11582, EC 2.7.7.76). Catalysed by molybdenum cofactor cytidylyltransferase: NWF22_02730.
Dopamine <=> 3,4-Dihydroxyphenylacetaldehyde. Dopamine + H2O + Oxygen <=> 3,4-Dihydroxyphenylacetaldehyde + Ammonia + Hydrogen peroxide (R04300, EC 1.4.3.21, 1.4.3.4). Catalysed by monoamine oxidase: NWF22_20105; primary-amine oxidase: NWF22_19945.
3-Methoxytyramine <=> 3-Methoxy-4-hydroxyphenylacetaldehyde. 3-Methoxytyramine + H2O + Oxygen <=> 3-Methoxy-4-hydroxyphenylacetaldehyde + Hydrogen peroxide + Ammonia (R04890, EC 1.4.3.4). Catalysed by monoamine oxidase: NWF22_20105.
5-Oxoproline <=> L-Glutamate. ATP + 5-Oxoproline + 2 H2O <=> ADP + Orthophosphate + L-Glutamate (R00251, EC 3.5.2.9). Catalysed by 5-oxoprolinase (ATP-hydrolysing) subunit A: NWF22_06100.
Propanoate <=> Propanoyl-CoA. ATP + Propanoate + CoA <=> AMP + Diphosphate + Propanoyl-CoA (R00925, EC 6.2.1.1, 6.2.1.17). Catalysed by acetyl-CoA synthetase: acs, NWF22_08780, acsA; propionyl-CoA synthetase: NWF22_02215.
Propanoate <=> Propanoyl phosphate. ATP + Propanoate <=> ADP + Propanoyl phosphate (R01353, EC 2.7.2.1). Catalysed by acetate kinase: NWF22_07895.
D-Tagatose 6-phosphate <=> D-Tagatose 1,6-bisphosphate. D-Tagatose 6-phosphate + ATP <=> D-Tagatose 1,6-bisphosphate + ADP (R03236, EC 2.7.1.11). Catalysed by 6-phosphofructokinase 2: NWF22_00040; ATP-dependent phosphofructokinase / diphosphate-dependent phosphofructokinase: NWF22_01220.
D-Tagatose 6-phosphate <=> D-Tagatose 1,6-bisphosphate. CTP + D-Tagatose 6-phosphate <=> CDP + D-Tagatose 1,6-bisphosphate (R03237, EC 2.7.1.11). Catalysed by 6-phosphofructokinase 2: NWF22_00040.
D-Tagatose 6-phosphate <=> D-Tagatose 1,6-bisphosphate. UTP + D-Tagatose 6-phosphate <=> UDP + D-Tagatose 1,6-bisphosphate (R03238, EC 2.7.1.11). Catalysed by 6-phosphofructokinase 2: NWF22_00040.
D-Tagatose 6-phosphate <=> D-Tagatose 1,6-bisphosphate. ITP + D-Tagatose 6-phosphate <=> IDP + D-Tagatose 1,6-bisphosphate (R03239, EC 2.7.1.11). Catalysed by 6-phosphofructokinase 2: NWF22_00040.
myo-Inositol 4-phosphate <=> myo-Inositol. myo-Inositol 4-phosphate + H2O <=> myo-Inositol + Orthophosphate (R01186, EC 3.1.3.25). Catalysed by myo-inositol-1(or 4)-monophosphatase: NWF22_21300, NWF22_24275.
4-Aminobutyraldehyde <=> 4-Aminobutanoate. 4-Aminobutyraldehyde + NADP+ + H2O <=> 4-Aminobutanoate + NADPH + H+ (R01986, EC 1.2.1.3). Catalysed by aldehyde dehydrogenase (NAD+): NWF22_03815, NWF22_06200, NWF22_08915, NWF22_09090, NWF22_14520, NWF22_15035, NWF22_15495, NWF22_16660, NWF22_18325, NWF22_22750.
4-Aminobutyraldehyde <=> 4-Aminobutanoate. 4-Aminobutyraldehyde + NAD+ + H2O <=> 4-Aminobutanoate + NADH + H+ (R02549, EC 1.2.1.3). Catalysed by aldehyde dehydrogenase (NAD+): NWF22_03815, NWF22_06200, NWF22_08915, NWF22_09090, NWF22_14520, NWF22_15035, NWF22_15495, NWF22_16660, NWF22_18325, NWF22_22750.
N-Methylputrescine <=> 1-Methylpyrrolinium. N-Methylputrescine + Oxygen + H+ <=> 1-Methylpyrrolinium + Hydrogen peroxide + Ammonia (R04027, EC 1.4.3.21). Catalysed by primary-amine oxidase: NWF22_19945.
Putrescine <=> 4-Aminobutyraldehyde. Putrescine + 2-Oxoglutarate <=> 4-Aminobutyraldehyde + L-Glutamate (R01155, EC 2.6.1.82). Catalysed by putrescine aminotransferase: NWF22_17455.
Putrescine <=> 4-Aminobutyraldehyde. Putrescine + Pyruvate <=> 4-Aminobutyraldehyde + L-Alanine (R08714, EC 2.6.1.113). Catalysed by putrescine---pyruvate transaminase: NWF22_21205.
L-Noradrenaline <=> 3,4-Dihydroxymandelaldehyde. L-Noradrenaline + H2O + Oxygen <=> 3,4-Dihydroxymandelaldehyde + Ammonia + Hydrogen peroxide (R02532, EC 1.4.3.4). Catalysed by monoamine oxidase: NWF22_20105.
3,4-Dihydroxymandelaldehyde <=> L-Adrenaline. L-Adrenaline + H2O + Oxygen <=> 3,4-Dihydroxymandelaldehyde + Methylamine + Hydrogen peroxide (R02919, EC 1.4.3.4). Catalysed by monoamine oxidase: NWF22_20105.
L-Metanephrine <=> 3-Methoxy-4-hydroxyphenylglycolaldehyde. L-Metanephrine + H2O + Oxygen <=> 3-Methoxy-4-hydroxyphenylglycolaldehyde + Hydrogen peroxide + Methylamine (R04894, EC 1.4.3.4). Catalysed by monoamine oxidase: NWF22_20105.
3,4-Dihydroxymandelaldehyde <=> 3,4-Dihydroxyphenylethyleneglycol. 3,4-Dihydroxyphenylethyleneglycol + NAD+ <=> 3,4-Dihydroxymandelaldehyde + NADH + H+ (R04880, EC 1.1.1.1). Catalysed by S-(hydroxymethyl)glutathione dehydrogenase / alcohol dehydrogenase: NWF22_00655; alcohol dehydrogenase, propanol-preferring: NWF22_02460, NWF22_05990, NWF22_11895, adhP.
L-Normetanephrine <=> 3-Methoxy-4-hydroxyphenylglycolaldehyde. L-Normetanephrine + H2O + Oxygen <=> 3-Methoxy-4-hydroxyphenylglycolaldehyde + Ammonia + Hydrogen peroxide (R04893, EC 1.4.3.4). Catalysed by monoamine oxidase: NWF22_20105.
Creatinine <=> Creatine. Creatinine + H2O <=> Creatine (R01884, EC 3.5.2.10). Catalysed by creatinine amidohydrolase: NWF22_09680.
Creatinine <=> N-Methylhydantoin. Creatinine + H2O <=> N-Methylhydantoin + Ammonia (R02922, EC 3.5.4.21). Catalysed by cytosine/creatinine deaminase: NWF22_09655.
N-Methylhydantoin <=> N-Carbamoylsarcosine. ATP + N-Methylhydantoin + 2 H2O <=> ADP + Orthophosphate + N-Carbamoylsarcosine (R03187, EC 3.5.2.14). Catalysed by N-methylhydantoinase A: NWF22_10290.
L-Glutamate 5-semialdehyde <=> L-Glutamate. L-Glutamate 5-semialdehyde + NAD+ + H2O <=> L-Glutamate + NADH + H+ (R00245, EC 1.2.1.88). Catalysed by 1-pyrroline-5-carboxylate dehydrogenase: pruA.
3'-Phosphoadenylyl sulfate <=> Adenylyl sulfate. 3'-Phosphoadenylyl sulfate + H2O <=> Adenylyl sulfate + Orthophosphate (R00508, EC 3.1.3.7). Catalysed by 3'(2'), 5'-bisphosphate nucleotidase: NWF22_15860, NWF22_17335; bifunctional oligoribonuclease and PAP phosphatase NrnA: NWF22_20850.
UDP-L-arabinose <=> UDP-L-arabinofuranose (R09009, EC 5.4.99.9). Catalysed by UDP-galactopyranose mutase: glf.
Raffinose <=> Sucrose. Raffinose + H2O <=> D-Galactose + Sucrose (R01103, EC 3.2.1.22). Catalysed by alpha-galactosidase: NWF22_02100.
Melibiose <=> D-Glucose. Melibiose + H2O <=> D-Galactose + D-Glucose (R01101, EC 3.2.1.22). Catalysed by alpha-galactosidase: NWF22_02100.
D-Gal alpha 1->6D-Gal alpha 1->6D-Glucose <=> D-Galactose. D-Gal alpha 1->6D-Gal alpha 1->6D-Glucose + H2O <=> D-Galactose + Melibiose (R05549, EC 3.2.1.22). Catalysed by alpha-galactosidase: NWF22_02100.
Raffinose <=> Stachyose. Stachyose + H2O <=> Raffinose + D-Galactose (R03634, EC 3.2.1.22). Catalysed by alpha-galactosidase: NWF22_02100.
sn-Glycerol 3-phosphate <=> Glycerol. sn-Glycerol 3-phosphate + H2O <=> Glycerol + Orthophosphate (R00841, EC 3.1.3.21). Catalysed by glycerol-1-phosphatase: NWF22_23705.
sn-Glycerol 3-phosphate <=> Glycerone phosphate. sn-Glycerol 3-phosphate + NAD+ <=> Glycerone phosphate + NADH + H+ (R00842, EC 1.1.1.94). Catalysed by glycerol-3-phosphate dehydrogenase (NAD(P)+): NWF22_01055.
sn-Glycerol 3-phosphate <=> Glycerone phosphate. sn-Glycerol 3-phosphate + NADP+ <=> Glycerone phosphate + NADPH + H+ (R00844, EC 1.1.1.94). Catalysed by glycerol-3-phosphate dehydrogenase (NAD(P)+): NWF22_01055.
sn-Glycerol 3-phosphate <=> Glycerol. ATP + Glycerol <=> ADP + sn-Glycerol 3-phosphate (R00847, EC 2.7.1.30). Catalysed by glycerol kinase: glpK (NWF22_19130).
sn-Glycerol 3-phosphate <=> Glycerone phosphate. sn-Glycerol 3-phosphate + FAD <=> Glycerone phosphate + FADH2 (R00848, EC 1.1.5.3). Catalysed by glycerol-3-phosphate dehydrogenase: NWF22_10170, NWF22_19135.
Acylglycerone phosphate <=> O-Alkylglycerone phosphate. Acylglycerone phosphate + Long-chain alcohol <=> O-Alkylglycerone phosphate + Long-chain acid anion (R04311, EC 2.5.1.26). Catalysed by alkyldihydroxyacetonephosphate synthase: NWF22_07905.
1,2-Diacyl-sn-glycerol <=> Phosphatidate. ATP + 1,2-Diacyl-sn-glycerol <=> ADP + Phosphatidate (R02240, EC 2.7.1.107). Catalysed by diacylglycerol kinase (ATP): NWF22_10160.
Lactosylceramide <=> Globotriaosylceramide. H2O + Globotriaosylceramide <=> D-Galactose + Lactosylceramide (R05961, EC 3.2.1.22). Catalysed by alpha-galactosidase: NWF22_02100.
Ethanolamine <=> Acetaldehyde. Ethanolamine <=> Acetaldehyde + Ammonia (R00749, EC 4.3.1.7). Catalysed by ethanolamine ammonia-lyase large subunit: NWF22_14205; ethanolamine ammonia-lyase small subunit: eutC (NWF22_14200).
CDP-diacylglycerol <=> Phosphatidylglycerophosphate. CDP-diacylglycerol + sn-Glycerol 3-phosphate <=> CMP + Phosphatidylglycerophosphate (R01801, EC 2.7.8.5). Catalysed by CDP-diacylglycerol---glycerol-3-phosphate 3-phosphatidyltransferase: pgsA (NWF22_21065).
CDP-diacylglycerol + Phosphatidylglycerol <=> Cardiolipin. Phosphatidylglycerol + CDP-diacylglycerol <=> Cardiolipin + CMP (R02030, EC 2.7.8.41). Catalysed by cardiolipin synthase (CMP-forming): NWF22_23445.
D-Glucose 6-phosphate <=> D-Glucose. ATP + D-Glucose <=> ADP + D-Glucose 6-phosphate (R00299, EC 2.7.1.2). Catalysed by glucokinase: NWF22_00245.
D-Glucose 6-phosphate <=> D-Fructose 6-phosphate (R00771, EC 5.3.1.9). Catalysed by glucose-6-phosphate isomerase: pgi.
D-Glucose 6-phosphate <=> 1D-myo-Inositol 3-phosphate (R07324, EC 5.5.1.4). Catalysed by myo-inositol-1-phosphate synthase: NWF22_11515.
Cys-Gly <=> Glycine + L-Cysteine. Cys-Gly + H2O <=> L-Cysteine + Glycine (R00899, EC 3.4.11.1, 3.4.11.2). Catalysed by leucyl aminopeptidase: NWF22_00405; aminopeptidase N: pepN (NWF22_20260).
R-S-Cysteinylglycine <=> S-Substituted L-cysteine. R-S-Cysteinylglycine + H2O <=> S-Substituted L-cysteine + Glycine (R04951, EC 3.4.11.1, 3.4.11.2). Catalysed by leucyl aminopeptidase: NWF22_00405; aminopeptidase N: pepN.
Glutathione disulfide <=> Glutathione. Hydrogen peroxide + 2 Glutathione <=> Glutathione disulfide + 2 H2O (R00274, EC 1.11.1.9). Catalysed by glutathione peroxidase: NWF22_11925, NWF22_14285.
Peptide <=> L-Proline. Peptide + H2O <=> L-Proline + Peptide (R00135, EC 3.4.11.5). Catalysed by proline iminopeptidase: pip (NWF22_00485).
(R)-Malate <=> Pyruvate. (R)-Malate + NAD+ <=> Pyruvate + CO2 + NADH + H+ (R00215, EC 1.1.1.83). Catalysed by tartrate dehydrogenase/decarboxylase / D-malate dehydrogenase: NWF22_12095.
L-Asparagine <=> L-Aspartate. L-Asparagine + H2O <=> L-Aspartate + Ammonia (R00485, EC 3.5.1.1). Catalysed by L-asparaginase: NWF22_00020, NWF22_09715, NWF22_13595.
L-Asparagine <=> L-Aspartate. ATP + L-Aspartate + L-Glutamine + H2O <=> AMP + Diphosphate + L-Asparagine + L-Glutamate (R00578, EC 6.3.5.4). Catalysed by asparagine synthase (glutamine-hydrolysing): asnB (NWF22_00355), NWF22_03475.
ITP <=> IMP. ITP + H2O <=> IMP + Diphosphate (R00720, EC 3.6.1.66). Catalysed by XTP/dITP diphosphohydrolase: NWF22_19910; nucleoside triphosphate diphosphatase: NWF22_18190.
ITP <=> IDP. ATP + IDP <=> ADP + ITP (R00722, EC 2.7.4.6). Catalysed by nucleoside-diphosphate kinase: ndk.
Ethanol <=> Acetaldehyde. Ethanol + NADP+ <=> Acetaldehyde + NADPH + H+ (R00746, EC 1.1.1.2). Catalysed by alcohol dehydrogenase (NADP+): NWF22_12410.
Ethanol <=> Acetaldehyde. Ethanol + NAD+ <=> Acetaldehyde + NADH + H+ (R00754, EC 1.1.1.1). Catalysed by S-(hydroxymethyl)glutathione dehydrogenase / alcohol dehydrogenase: NWF22_00655; alcohol dehydrogenase, propanol-preferring: NWF22_02460, NWF22_05990, NWF22_11895, adhP.
D-Sorbitol <=> D-Fructose. D-Sorbitol + NAD+ <=> D-Fructose + NADH + H+ (R00875, EC 1.1.1.14). Catalysed by L-iditol 2-dehydrogenase: NWF22_07605.
Dolichyl phosphate D-mannose <=> GDP-mannose + Dolichyl phosphate. GDP-mannose + Dolichyl phosphate <=> GDP + Dolichyl phosphate D-mannose (R01009, EC 2.4.1.83). Catalysed by dolichol-phosphate mannosyltransferase: NWF22_22480.
D-Ribose <=> D-Ribose 5-phosphate. ATP + D-Ribose <=> ADP + D-Ribose 5-phosphate (R01051, EC 2.7.1.15). Catalysed by ribokinase: NWF22_12020.
Butanal <=> Butanoyl-CoA. Butanal + CoA + NAD+ <=> Butanoyl-CoA + NADH + H+ (R01172, EC 1.2.1.10). Catalysed by acetaldehyde dehydrogenase: NWF22_15355.
O-Acetyl-L-homoserine <=> L-Homocysteine. O-Acetyl-L-homoserine + Hydrogen sulfide <=> L-Homocysteine + Acetate (R01287, EC 2.5.1.49). Catalysed by O-acetylhomoserine (thiol)-lyase: NWF22_18975.
